Folate biosynthesis in Faecalibacterium sp. CAG:74
Subsystem of 1262897.0 (lanl/friendlyNets), a genome-scale metabolic model of Faecalibacterium sp. CAG:74. It holds 5 reactions and 4 genes.
The model file names no subsystems; reactions are grouped by the subsystem or pathway that their identifiers have in BiGG, VMH, KEGG or MetaCyc, so a group may be only a fragment of its pathway.

- 2,5-Diaminopyrimidine nucleoside triphosphate <=> 2,5-Diamino-6-(5'-triphosphoryl-3',4'-trihydroxy-2'-oxopentyl)- amino-4-oxopyrimidine in the cytosol. 2,5-Diaminopyrimidine nucleoside triphosphate mutase (EC 3.5.4.16), encoded by CDE47311.1.
- 2,5-Diamino-6-(5'-triphosphoryl-3',4'-trihydroxy-2'-oxopentyl)- amino-4-oxopyrimidine => 7,8-Dihydroneopterin 3'-triphosphate + H2O in the cytosol. 2-Amino-4-hydroxy-6-(erythro-1,2,3-trihydroxypropyl) dihydropteridine triphosphate hydrolase (EC 3.5.4.16), encoded by CDE49787.1.
- 3 H2O + 7,8-Dihydroneopterin 3'-triphosphate => Dihydroneopterin + 3 Phosphate + 3 H+ in the cytosol. 2-Amino-4-hydroxy-6-(erythro-1,2,3-trihydroxypropyl) dihydropteridine triphosphate phosphohydrolase (alkaline optimum) (EC 3.1.3.1), encoded by CDE48286.1.
- Dihydropteroate + ATP + L-Glutamate => Dihydrofolate + ADP + Phosphate + H+ in the cytosol. 7,8-dihydropteroate:L-glutamate ligase (ADP-forming) (EC 6.3.2.12, 6.3.2.17), encoded by CDE46419.1 and CDE46419.1.
- ATP + L-Glutamate + Tetrahydrofolate => THF-L-glutamate + ADP + Phosphate + H+ in the cytosol. Tetrahydrofolate:L-glutamate gamma-ligase (ADP-forming) (EC 6.3.2.17), encoded by CDE46419.1.

Genes: CDE49787.1, CDE47311.1, CDE48286.1, CDE46419.1